One subsystem of 1871012.0 (lanl/friendlyNets), a genome-scale metabolic model of Mobilibacterium timonense: 3 reactions and 2 genes.
The model file names no subsystems; reactions are grouped by the subsystem or pathway that their identifiers have in BiGG, VMH, KEGG or MetaCyc, so a group may be only a fragment of its pathway.

- NAD + Glycerate ⇌ Tartronate semialdehyde + NADH + H+ in the cytosol. (R)-Glycerate:NAD+ oxidoreductase (EC 1.1.1.60), encoded by MBM6990473.1.
- NADP + Glycerate ⇌ NADPH + H+ + Tartronate semialdehyde in the cytosol. (R)-Glycerate:NADP+ oxidoreductase (EC 1.1.1.60), encoded by MBM6990473.1.
- 2-Phosphoglycolate + H2O → Glycolate + Phosphate in the cytosol. 2-Phosphoglycolate phosphohydrolase (EC 3.1.3.18), encoded by MBM6990163.1.

Subsystem: Glyoxylate and dicarboxylate metabolism